One subsystem of blankName (saracardoso/Metabolic_Models), a genome-scale metabolic model of Homo sapiens: 4034 reactions and 586 genes (part 4 of 22).

462. MAR05480
   alanine [cytosol] + leucine [extracellular] <-> alanine [extracellular] + leucine [cytosol]
   Genes: SLC7A5
   Evidence: PMID 14770309, 14770310
   MetaNetX MNXR105522

463. MAR05481
   alanine [cytosol] + proline [extracellular] <-> alanine [extracellular] + proline [cytosol]
   Genes: SLC7A5
   Evidence: PMID 14770309, 14770310
   MetaNetX MNXR105523

464. MAR05482
   alanine [cytosol] + asparagine [extracellular] <-> alanine [extracellular] + asparagine [cytosol]
   Genes: SLC7A5
   Evidence: PMID 14770309, 14770310
   MetaNetX MNXR105524

465. MAR05483
   alanine [cytosol] + valine [extracellular] <-> alanine [extracellular] + valine [cytosol]
   Genes: SLC7A5
   Evidence: PMID 14770309, 14770310
   MetaNetX MNXR105525

466. MAR05484
   alanine [cytosol] + threonine [extracellular] <-> alanine [extracellular] + threonine [cytosol]
   Genes: SLC7A5
   Evidence: PMID 14770309, 14770310
   MetaNetX MNXR105526

467. MAR05485
   alanine [cytosol] + homoserine [extracellular] <-> alanine [extracellular] + homoserine [cytosol]
   Genes: SLC7A5
   Evidence: PMID 14770309, 14770310
   MetaNetX MNXR105527

468. MAR05486
   alanine [cytosol] + isoleucine [extracellular] <-> alanine [extracellular] + isoleucine [cytosol]
   Genes: SLC7A5
   Evidence: PMID 14770309, 14770310
   MetaNetX MNXR105528

469. MAR05602
   alanine [extracellular] + glycine [cytosol] + Na+ [extracellular] -> alanine [cytosol] + glycine [extracellular] + Na+ [cytosol]
   Genes: SLC7A6 or SLC7A5
   Evidence: PMID 14770309, 14770310
   MetaNetX MNXR105629

470. MAR05587
   alanine [cytosol] + glycine [extracellular] + Na+ [extracellular] -> alanine [extracellular] + glycine [cytosol] + Na+ [cytosol]
   Genes: SLC7A6 or SLC7A5
   Evidence: PMID 14770309, 14770310
   MetaNetX MNXR105614

471. MAR05603
   alanine [extracellular] + glutamine [cytosol] + Na+ [extracellular] -> alanine [cytosol] + glutamine [extracellular] + Na+ [cytosol]
   Genes: SLC7A6 or SLC1A5
   Evidence: PMID 14770309, 14770310
   MetaNetX MNXR95688

472. MAR05618
   alanine [cytosol] + glutamine [extracellular] + Na+ [extracellular] -> alanine [extracellular] + glutamine [cytosol] + Na+ [cytosol]
   Genes: SLC7A6 or SLC1A5
   Evidence: PMID 14770309, 14770310
   MetaNetX MNXR100246

473. MAR05604
   alanine [extracellular] + Na+ [extracellular] + serine [cytosol] -> alanine [cytosol] + Na+ [cytosol] + serine [extracellular]
   Genes: SLC7A6 or SLC1A5 or SLC1A4
   Evidence: PMID 14770309, 14770310
   MetaNetX MNXR95694 Closed in the default model.

474. MAR05633
   alanine [cytosol] + Na+ [extracellular] + serine [extracellular] -> alanine [extracellular] + Na+ [cytosol] + serine [cytosol]
   Genes: SLC7A6 or SLC1A5 or SLC1A4
   Evidence: PMID 14770309, 14770310
   MetaNetX MNXR104330 Closed in the default model.

475. MAR05605
   alanine [extracellular] + methionine [cytosol] + Na+ [extracellular] -> alanine [cytosol] + methionine [extracellular] + Na+ [cytosol]
   Genes: SLC7A6 or SLC7A5
   Evidence: PMID 14770309, 14770310
   MetaNetX MNXR105630

476. MAR05648
   alanine [cytosol] + methionine [extracellular] + Na+ [extracellular] -> alanine [extracellular] + methionine [cytosol] + Na+ [cytosol]
   Genes: SLC7A6 or SLC7A5
   Evidence: PMID 14770309, 14770310
   MetaNetX MNXR105660

477. MAR05606
   alanine [extracellular] + Na+ [extracellular] + tryptophan [cytosol] -> alanine [cytosol] + Na+ [cytosol] + tryptophan [extracellular]
   Genes: SLC7A6 or SLC7A5
   Evidence: PMID 14770309, 14770310
   MetaNetX MNXR105631

478. MAR05663
   alanine [cytosol] + Na+ [extracellular] + tryptophan [extracellular] -> alanine [extracellular] + Na+ [cytosol] + tryptophan [cytosol]
   Genes: SLC7A6 or SLC7A5
   Evidence: PMID 14770309, 14770310
   MetaNetX MNXR105675

479. MAR05607
   alanine [extracellular] + Na+ [extracellular] + phenylalanine [cytosol] -> alanine [cytosol] + Na+ [cytosol] + phenylalanine [extracellular]
   Genes: SLC7A6 or SLC7A5
   Evidence: PMID 14770309, 14770310
   MetaNetX MNXR105632

480. MAR05678
   alanine [cytosol] + Na+ [extracellular] + phenylalanine [extracellular] -> alanine [extracellular] + Na+ [cytosol] + phenylalanine [cytosol]
   Genes: SLC7A6
   Evidence: PMID 14770309, 14770310
   MetaNetX MNXR105690

481. MAR05608
   alanine [extracellular] + Na+ [extracellular] + tyrosine [cytosol] -> alanine [cytosol] + Na+ [cytosol] + tyrosine [extracellular]
   Genes: SLC7A6 or SLC7A5
   Evidence: PMID 14770309, 14770310
   MetaNetX MNXR105633

482. MAR05693
   alanine [cytosol] + Na+ [extracellular] + tyrosine [extracellular] -> alanine [extracellular] + Na+ [cytosol] + tyrosine [cytosol]
   Genes: SLC7A6
   Evidence: PMID 14770309, 14770310
   MetaNetX MNXR105705

483. MAR05609
   alanine [extracellular] + cysteine [cytosol] + Na+ [extracellular] -> alanine [cytosol] + cysteine [extracellular] + Na+ [cytosol]
   Genes: SLC7A6 or SLC1A5 or SLC1A4
   Evidence: PMID 14770309, 14770310
   MetaNetX MNXR95683 Closed in the default model.

484. MAR05708
   alanine [cytosol] + cysteine [extracellular] + Na+ [extracellular] -> alanine [extracellular] + cysteine [cytosol] + Na+ [cytosol]
   Genes: SLC7A6 or SLC1A5 or SLC1A4
   Evidence: PMID 14770309, 14770310
   MetaNetX MNXR96987 Closed in the default model.

485. MAR05610
   alanine [extracellular] + leucine [cytosol] + Na+ [extracellular] -> alanine [cytosol] + leucine [extracellular] + Na+ [cytosol]
   Genes: SLC7A6 or SLC7A5
   Evidence: PMID 14770309, 14770310
   MetaNetX MNXR105634

486. MAR05723
   alanine [cytosol] + leucine [extracellular] + Na+ [extracellular] -> alanine [extracellular] + leucine [cytosol] + Na+ [cytosol]
   Genes: SLC7A6
   Evidence: PMID 14770309, 14770310
   MetaNetX MNXR105730

487. MAR05611
   alanine [extracellular] + Na+ [extracellular] + proline [cytosol] -> alanine [cytosol] + Na+ [cytosol] + proline [extracellular]
   Genes: SLC7A6 or SLC7A5
   Evidence: PMID 14770309, 14770310
   MetaNetX MNXR105635

488. MAR05738
   alanine [cytosol] + Na+ [extracellular] + proline [extracellular] -> alanine [extracellular] + Na+ [cytosol] + proline [cytosol]
   Genes: SLC7A6
   Evidence: PMID 14770309, 14770310
   MetaNetX MNXR105745

489. MAR05612
   alanine [extracellular] + asparagine [cytosol] + Na+ [extracellular] -> alanine [cytosol] + asparagine [extracellular] + Na+ [cytosol]
   Genes: SLC7A6 or SLC1A5
   Evidence: PMID 14770309, 14770310
   MetaNetX MNXR95680

490. MAR05753
   alanine [cytosol] + asparagine [extracellular] + Na+ [extracellular] -> alanine [extracellular] + asparagine [cytosol] + Na+ [cytosol]
   Genes: SLC7A6 or SLC1A5
   Evidence: PMID 14770309, 14770310
   MetaNetX MNXR96052

491. MAR05613
   alanine [extracellular] + Na+ [extracellular] + valine [cytosol] -> alanine [cytosol] + Na+ [cytosol] + valine [extracellular]
   Genes: SLC7A6 or SLC7A5
   Evidence: PMID 14770309, 14770310
   MetaNetX MNXR105636

492. MAR05768
   alanine [cytosol] + Na+ [extracellular] + valine [extracellular] -> alanine [extracellular] + Na+ [cytosol] + valine [cytosol]
   Genes: SLC7A6
   Evidence: PMID 14770309, 14770310
   MetaNetX MNXR105770

493. MAR05614
   alanine [extracellular] + Na+ [extracellular] + threonine [cytosol] -> alanine [cytosol] + Na+ [cytosol] + threonine [extracellular]
   Genes: SLC7A6 or SLC1A5 or SLC1A4
   Evidence: PMID 14770309, 14770310
   MetaNetX MNXR95700 Closed in the default model.

494. MAR05783
   alanine [cytosol] + Na+ [extracellular] + threonine [extracellular] -> alanine [extracellular] + Na+ [cytosol] + threonine [cytosol]
   Genes: SLC7A6 or SLC1A5 or SLC1A4
   Evidence: PMID 14770309, 14770310
   MetaNetX MNXR104835 Closed in the default model.

495. MAR05615
   alanine [extracellular] + homoserine [cytosol] + Na+ [extracellular] -> alanine [cytosol] + homoserine [extracellular] + Na+ [cytosol]
   Genes: SLC7A6 or SLC7A5
   Evidence: PMID 14770309, 14770310
   MetaNetX MNXR105637

496. MAR05798
   alanine [cytosol] + homoserine [extracellular] + Na+ [extracellular] -> alanine [extracellular] + homoserine [cytosol] + Na+ [cytosol]
   Genes: SLC7A6
   Evidence: PMID 14770309, 14770310
   MetaNetX MNXR105795

497. MAR05616
   alanine [extracellular] + isoleucine [cytosol] + Na+ [extracellular] -> alanine [cytosol] + isoleucine [extracellular] + Na+ [cytosol]
   Genes: SLC7A6 or SLC7A5
   Evidence: PMID 14770309, 14770310
   MetaNetX MNXR105638

498. MAR05813
   alanine [cytosol] + isoleucine [extracellular] + Na+ [extracellular] -> alanine [extracellular] + isoleucine [cytosol] + Na+ [cytosol]
   Genes: SLC7A6
   Evidence: PMID 14770309, 14770310
   MetaNetX MNXR105810

499. MAR05832
   alanine [extracellular] + lysine [cytosol] + Na+ [extracellular] -> alanine [cytosol] + lysine [extracellular] + Na+ [cytosol]
   Genes: SLC7A6
   Evidence: PMID 14770309, 14770310
   MetaNetX MNXR105829

500. MAR05908
   alanine [cytosol] + lysine [extracellular] -> alanine [extracellular] + lysine [cytosol]
   Genes: SLC7A9 and SLC7A6 and SLC3A1
   Evidence: PMID 14770309, 14770310
   MetaNetX MNXR105904

501. MAR05833
   alanine [extracellular] + arginine [cytosol] + Na+ [extracellular] -> alanine [cytosol] + arginine [extracellular] + Na+ [cytosol]
   Genes: SLC7A6
   Evidence: PMID 14770309, 14770310
   MetaNetX MNXR105830

502. MAR05924
   alanine [cytosol] + arginine [extracellular] -> alanine [extracellular] + arginine [cytosol]
   Genes: SLC7A9 and SLC7A6 and SLC3A1
   Evidence: PMID 14770309, 14770310
   MetaNetX MNXR105920

503. MAR05834
   alanine [extracellular] + Na+ [extracellular] + ornithine [cytosol] -> alanine [cytosol] + Na+ [cytosol] + ornithine [extracellular]
   Genes: SLC7A6
   Evidence: PMID 14770309, 14770310
   MetaNetX MNXR105831

504. MAR05940
   alanine [cytosol] + ornithine [extracellular] -> alanine [extracellular] + ornithine [cytosol]
   Genes: SLC7A9 and SLC7A6 and SLC3A1
   Evidence: PMID 14770309, 14770310

505. MAR05835
   alanine [extracellular] + histidine [cytosol] + Na+ [extracellular] -> alanine [cytosol] + histidine [extracellular] + Na+ [cytosol]
   Genes: SLC7A6
   Evidence: PMID 14770309, 14770310
   MetaNetX MNXR105832

506. MAR05956
   alanine [cytosol] + histidine [extracellular] -> alanine [extracellular] + histidine [cytosol]
   Genes: SLC7A9 and SLC7A6 and SLC3A1
   Evidence: PMID 14770309, 14770310
   MetaNetX MNXR105950

507. MAR05836
   alanine [extracellular] + citrulline [cytosol] + Na+ [extracellular] -> alanine [cytosol] + citrulline [extracellular] + Na+ [cytosol]
   Genes: SLC7A6
   Evidence: PMID 14770309, 14770310
   MetaNetX MNXR105833

508. MAR05972
   alanine [cytosol] + citrulline [extracellular] -> alanine [extracellular] + citrulline [cytosol]
   Genes: SLC7A9 and SLC7A6 and SLC3A1
   Evidence: PMID 14770309, 14770310
   MetaNetX MNXR105966

509. MAR06372
   alanine [extracellular] + H+ [extracellular] -> alanine [cytosol] + H+ [cytosol]
   Genes: SLC36A1 or SLC36A4 or SLC36A3 or SLC36A2
   Evidence: PMID 12748860
   MetaNetX MNXR95704 Closed in the default model.

510. MAR05113
   alanine [cytosol] -> alanine [mitochondria]
   Genes: SFXN1
   Evidence: PMID 30442778
   MetaNetX MNXR95706

511. MAR04790
   alanine [cytosol] -> alanine [peroxisome] Closed in the default model.

512. L-Alanine Reversible Transport via Proton Symport, Lysosomal
   alanine [lysosome] + H+ [lysosome] <-> alanine [cytosol] + H+ [cytosol]
   Genes: SLC36A1
   Evidence: PMID 11390972, 11959859
   MetaNetX MNXR95704

513. Transport of L-Cystine in Exchange of L-Alanine by B0, +At Transporter
   alanine [cytosol] + cystine [extracellular] -> alanine [extracellular] + cystine [cytosol]
   Genes: SLC7A9 and SLC3A1
   Evidence: PMID 10958334, 19184091, 18195088, 11546643
   MetaNetX MNXR97011 Closed in the default model.

514. MAR09605
   alanine [extracellular] + H+ [cytosol] + Na+ [extracellular] -> alanine [cytosol] + H+ [extracellular] + Na+ [cytosol]
   Genes: SLC38A5 Closed in the default model.

515. Transport of Alanine by Y+Lat1 Or Y+Lat2 with Symporter of H
   alanine [extracellular] + arginine [cytosol] + H+ [extracellular] -> alanine [cytosol] + arginine [extracellular] + H+ [cytosol]
   Genes: (SLC7A6 and SLC3A2) or (SLC7A7 and SLC3A2)
   Evidence: PMID 11546643, 18195088
   MetaNetX MNXR95707

516. MAR05068
   arginine [extracellular] -> arginine [cytosol]
   Genes: SLC7A2 or SLC38A4 or SLC7A1 or SLC7A3
   Evidence: PMID 17466261, 7718542, 10049700, 10072483, 10391915, 10574970, 11004451, 11311135, 11389679, 11557028, 11564694, 11742812, 11827462, 12117417, 12824232, 14574404, 14770310, 7690540, 9751058, 9759917, 12883891, 16288981, 1904693, 4424190, 6432599, 9868191, 15465786, 16082501
   MetaNetX MNXR95951 Closed in the default model.

517. MAR05578
   arginine [cytosol] + lysine [extracellular] <-> arginine [extracellular] + lysine [cytosol]
   Genes: SLC7A6 or SLC7A5 or SLC3A2
   Evidence: PMID 14770309, 14770310
   MetaNetX MNXR95944

518. MAR05582
   arginine [cytosol] + ornithine [extracellular] <-> arginine [extracellular] + ornithine [cytosol]
   Genes: SLC7A6 or SLC7A5
   Evidence: PMID 14770309, 14770310
   MetaNetX MNXR95946

519. MAR05583
   arginine [cytosol] + histidine [extracellular] <-> arginine [extracellular] + histidine [cytosol]
   Genes: SLC7A6 or SLC7A5
   Evidence: PMID 14770309, 14770310
   MetaNetX MNXR105610

520. MAR05584
   arginine [cytosol] + citrulline [extracellular] <-> arginine [extracellular] + citrulline [cytosol]
   Genes: SLC7A6 or SLC7A5
   Evidence: PMID 14770309, 14770310
   MetaNetX MNXR105611

521. MAR05923
   arginine [extracellular] + glycine [cytosol] -> arginine [cytosol] + glycine [extracellular]
   Genes: SLC7A9 and SLC7A6 and SLC3A1
   Evidence: PMID 14770309, 14770310
   MetaNetX MNXR105919

522. MAR05828
   arginine [cytosol] + glycine [extracellular] + Na+ [extracellular] -> arginine [extracellular] + glycine [cytosol] + Na+ [cytosol]
   Genes: SLC7A6
   Evidence: PMID 14770309, 14770310
   MetaNetX MNXR105825

523. MAR05925
   arginine [extracellular] + glutamine [cytosol] -> arginine [cytosol] + glutamine [extracellular]
   Genes: SLC7A9 and SLC7A6 and SLC3A1
   Evidence: PMID 14770309, 14770310
   MetaNetX MNXR105921

524. MAR05838
   arginine [cytosol] + glutamine [extracellular] + Na+ [extracellular] -> arginine [extracellular] + glutamine [cytosol] + Na+ [cytosol]
   Genes: SLC7A6
   Evidence: PMID 14770309, 14770310
   MetaNetX MNXR105835

525. MAR05926
   arginine [extracellular] + serine [cytosol] -> arginine [cytosol] + serine [extracellular]
   Genes: SLC7A9 and SLC7A6 and SLC3A1
   Evidence: PMID 14770309, 14770310
   MetaNetX MNXR105922

526. MAR05843
   arginine [cytosol] + Na+ [extracellular] + serine [extracellular] -> arginine [extracellular] + Na+ [cytosol] + serine [cytosol]
   Genes: SLC7A6
   Evidence: PMID 14770309, 14770310
   MetaNetX MNXR105839

527. MAR05927
   arginine [extracellular] + methionine [cytosol] -> arginine [cytosol] + methionine [extracellular]
   Genes: SLC7A9 and SLC7A6 and SLC3A1
   Evidence: PMID 14770309, 14770310
   MetaNetX MNXR105923

528. MAR05848
   arginine [cytosol] + methionine [extracellular] + Na+ [extracellular] -> arginine [extracellular] + methionine [cytosol] + Na+ [cytosol]
   Genes: SLC7A6
   Evidence: PMID 14770309, 14770310
   MetaNetX MNXR105844

529. MAR05928
   arginine [extracellular] + tryptophan [cytosol] -> arginine [cytosol] + tryptophan [extracellular]
   Genes: SLC7A9 and SLC7A6 and SLC3A1
   Evidence: PMID 14770309, 14770310
   MetaNetX MNXR105924

530. MAR05853
   arginine [cytosol] + Na+ [extracellular] + tryptophan [extracellular] -> arginine [extracellular] + Na+ [cytosol] + tryptophan [cytosol]
   Genes: SLC7A6
   Evidence: PMID 14770309, 14770310
   MetaNetX MNXR105849

531. MAR05929
   arginine [extracellular] + phenylalanine [cytosol] -> arginine [cytosol] + phenylalanine [extracellular]
   Genes: SLC7A9 and SLC7A6 and SLC3A1
   Evidence: PMID 14770309, 14770310
   MetaNetX MNXR105925

532. MAR05858
   arginine [cytosol] + Na+ [extracellular] + phenylalanine [extracellular] -> arginine [extracellular] + Na+ [cytosol] + phenylalanine [cytosol]
   Genes: SLC7A6
   Evidence: PMID 14770309, 14770310
   MetaNetX MNXR105854

533. MAR05930
   arginine [extracellular] + tyrosine [cytosol] -> arginine [cytosol] + tyrosine [extracellular]
   Genes: SLC7A9 and SLC7A6 and SLC3A1
   Evidence: PMID 14770309, 14770310
   MetaNetX MNXR105926

534. MAR05863
   arginine [cytosol] + Na+ [extracellular] + tyrosine [extracellular] -> arginine [extracellular] + Na+ [cytosol] + tyrosine [cytosol]
   Genes: SLC7A6
   Evidence: PMID 14770309, 14770310
   MetaNetX MNXR105859

535. MAR05931
   arginine [extracellular] + cysteine [cytosol] -> arginine [cytosol] + cysteine [extracellular]
   Genes: SLC7A9 and SLC7A6 and SLC3A1
   Evidence: PMID 14770309, 14770310
   MetaNetX MNXR105927

536. MAR05868
   arginine [cytosol] + cysteine [extracellular] + Na+ [extracellular] -> arginine [extracellular] + cysteine [cytosol] + Na+ [cytosol]
   Genes: SLC7A6
   Evidence: PMID 14770309, 14770310
   MetaNetX MNXR105864

537. MAR05932
   arginine [extracellular] + leucine [cytosol] -> arginine [cytosol] + leucine [extracellular]
   Genes: SLC7A9 and SLC7A6 and SLC3A1
   Evidence: PMID 14770309, 14770310
   MetaNetX MNXR105928

538. MAR05873
   arginine [cytosol] + leucine [extracellular] + Na+ [extracellular] -> arginine [extracellular] + leucine [cytosol] + Na+ [cytosol]
   Genes: SLC7A6 or SLC7A7 or SLC3A2
   Evidence: PMID 14770309, 14770310
   MetaNetX MNXR105869 Closed in the default model.

539. MAR05933
   arginine [extracellular] + proline [cytosol] -> arginine [cytosol] + proline [extracellular]
   Genes: SLC7A9 and SLC7A6 and SLC3A1
   Evidence: PMID 14770309, 14770310
   MetaNetX MNXR105929

540. MAR05878
   arginine [cytosol] + Na+ [extracellular] + proline [extracellular] -> arginine [extracellular] + Na+ [cytosol] + proline [cytosol]
   Genes: SLC7A6
   Evidence: PMID 14770309, 14770310
   MetaNetX MNXR105874

541. MAR05934
   arginine [extracellular] + asparagine [cytosol] -> arginine [cytosol] + asparagine [extracellular]
   Genes: SLC7A9 and SLC7A6 and SLC3A1
   Evidence: PMID 14770309, 14770310
   MetaNetX MNXR105930

542. MAR05883
   arginine [cytosol] + asparagine [extracellular] + Na+ [extracellular] -> arginine [extracellular] + asparagine [cytosol] + Na+ [cytosol]
   Genes: SLC7A6
   Evidence: PMID 14770309, 14770310
   MetaNetX MNXR105879

543. MAR05935
   arginine [extracellular] + valine [cytosol] -> arginine [cytosol] + valine [extracellular]
   Genes: SLC7A9 and SLC7A6 and SLC3A1
   Evidence: PMID 14770309, 14770310
   MetaNetX MNXR105931

544. MAR05888
   arginine [cytosol] + Na+ [extracellular] + valine [extracellular] -> arginine [extracellular] + Na+ [cytosol] + valine [cytosol]
   Genes: SLC7A6
   Evidence: PMID 14770309, 14770310
   MetaNetX MNXR105884

545. MAR05936
   arginine [extracellular] + threonine [cytosol] -> arginine [cytosol] + threonine [extracellular]
   Genes: SLC7A9 and SLC7A6 and SLC3A1
   Evidence: PMID 14770309, 14770310
   MetaNetX MNXR105932

546. MAR05893
   arginine [cytosol] + Na+ [extracellular] + threonine [extracellular] -> arginine [extracellular] + Na+ [cytosol] + threonine [cytosol]
   Genes: SLC7A6
   Evidence: PMID 14770309, 14770310
   MetaNetX MNXR105889

547. MAR05937
   arginine [extracellular] + homoserine [cytosol] -> arginine [cytosol] + homoserine [extracellular]
   Genes: SLC7A9 and SLC7A6 and SLC3A1
   Evidence: PMID 14770309, 14770310
   MetaNetX MNXR105933

548. MAR05898
   arginine [cytosol] + homoserine [extracellular] + Na+ [extracellular] -> arginine [extracellular] + homoserine [cytosol] + Na+ [cytosol]
   Genes: SLC7A6
   Evidence: PMID 14770309, 14770310
   MetaNetX MNXR105894

549. MAR05938
   arginine [extracellular] + isoleucine [cytosol] -> arginine [cytosol] + isoleucine [extracellular]
   Genes: SLC7A9 and SLC7A6 and SLC3A1
   Evidence: PMID 14770309, 14770310
   MetaNetX MNXR105934

550. MAR05903
   arginine [cytosol] + isoleucine [extracellular] + Na+ [extracellular] -> arginine [extracellular] + isoleucine [cytosol] + Na+ [cytosol]
   Genes: SLC7A6
   Evidence: PMID 14770309, 14770310
   MetaNetX MNXR105899

551. MAR08629
   arginine [extracellular] + Na+ [extracellular] -> arginine [cytosol] + Na+ [cytosol]
   Genes: SLC6A14
   MetaNetX MNXR95955 Closed in the default model.

552. MAR06299
   arginine [cytosol] + lysine [mitochondria] + H+ [inner mitochondria] -> arginine [mitochondria] + H+ [mitochondria] + lysine [cytosol]
   Genes: SLC25A2
   Evidence: PMID 14598172
   MetaNetX MNXR106275 Closed in the default model.

553. MAR06300
   arginine [mitochondria] + lysine [cytosol] + H+ [inner mitochondria] -> arginine [cytosol] + H+ [mitochondria] + lysine [mitochondria]
   Genes: SLC25A2
   Evidence: PMID 14598172
   MetaNetX MNXR106279 Closed in the default model.

554. MAR06308
   arginine [cytosol] + ornithine [mitochondria] + H+ [inner mitochondria] -> arginine [mitochondria] + H+ [mitochondria] + ornithine [cytosol]
   Genes: SLC25A15 or SLC25A2
   Evidence: PMID 14598172
   MetaNetX MNXR106283

555. MAR06307
   arginine [mitochondria] + ornithine [cytosol] + H+ [inner mitochondria] -> arginine [cytosol] + H+ [mitochondria] + ornithine [mitochondria]
   Genes: SLC25A15 or SLC25A2
   Evidence: PMID 14598172
   MetaNetX MNXR106280 Closed in the default model.

556. MAR06310
   arginine [cytosol] + histidine [mitochondria] + H+ [inner mitochondria] -> arginine [mitochondria] + H+ [mitochondria] + histidine [cytosol]
   Genes: SLC25A2
   Evidence: PMID 14598172
   MetaNetX MNXR106286 Closed in the default model.

557. MAR06309
   arginine [mitochondria] + H+ [cytosol] + histidine [cytosol] -> arginine [cytosol] + H+ [mitochondria] + histidine [mitochondria]
   Genes: SLC25A2
   Evidence: PMID 14598172
   MetaNetX MNXR100651 Closed in the default model.

558. MAR06312
   arginine [cytosol] + citrulline [mitochondria] + H+ [inner mitochondria] -> arginine [mitochondria] + citrulline [cytosol] + H+ [mitochondria]
   Genes: SLC25A2
   Evidence: PMID 14598172
   MetaNetX MNXR106290 Closed in the default model.

559. MAR06311
   arginine [mitochondria] + citrulline [cytosol] + H+ [cytosol] -> arginine [cytosol] + citrulline [mitochondria] + H+ [mitochondria]
   Genes: SLC25A2
   Evidence: PMID 14598172
   MetaNetX MNXR106281 Closed in the default model.

560. MAR06323
   arginine [cytosol] + H+ [inner mitochondria] -> arginine [mitochondria] + H+ [mitochondria]
   Genes: SLC25A15 or SLC25A2
   Evidence: PMID 14598172, 18406340
   MetaNetX MNXR95954 Closed in the default model.

561. MAR06324
   arginine [mitochondria] + H+ [cytosol] -> arginine [cytosol] + H+ [mitochondria]
   Genes: SLC25A15 or SLC25A2
   Evidence: PMID 14598172, 8132483
   MetaNetX MNXR95954 Closed in the default model.

562. Arginine Mitochondrial Transport via Ornithine Carrier, EC 4.3.2.1
   arginine [cytosol] + H+ [mitochondria] <-> arginine [mitochondria] + H+ [cytosol]
   Genes: SLC25A15 or SLC25A2
   Evidence: PMID 14598172
   MetaNetX MNXR95954

563. Transport of Glutamine by Y+Lat1 Or Y+Lat2 with Symporter of H
   arginine [cytosol] + glutamine [extracellular] + H+ [extracellular] -> arginine [extracellular] + glutamine [cytosol] + H+ [cytosol]
   Genes: (SLC7A6 and SLC3A2) or (SLC7A7 and SLC3A2)
   Evidence: PMID 11546643, 18195088
   MetaNetX MNXR100264

564. MAR09592
   arginine [extracellular] + chloride [extracellular] + 2 Na+ [extracellular] -> arginine [cytosol] + chloride [cytosol] + 2 Na+ [cytosol]
   Genes: SLC6A9 or SLC6A14 Closed in the default model.

565. Transport of L-Histidine by Y+Lat1 Or Y+Lat2 Transporters
   arginine [cytosol] + histidine [extracellular] + Na+ [extracellular] -> arginine [extracellular] + histidine [cytosol] + Na+ [cytosol]
   Genes: (SLC7A6 and SLC3A2) or (SLC7A7 and SLC3A2)
   Evidence: PMID 11546643, 18195088
   MetaNetX MNXR100650

566. Arginine Transport by B0At3
   arginine [extracellular] + chloride [extracellular] + Na+ [extracellular] -> arginine [cytosol] + chloride [cytosol] + Na+ [cytosol]
   Genes: CLTRN and SLC6A18 Closed in the default model.

567. Transport of Histidine by Y+Lat1 Or Y+Lat2 with Symporter of H
   arginine [cytosol] + H+ [extracellular] + histidine [extracellular] -> arginine [extracellular] + H+ [cytosol] + histidine [cytosol]
   Genes: (SLC7A6 and SLC3A2) or (SLC7A7 and SLC3A2)
   Evidence: PMID 11546643, 18195088
   MetaNetX MNXR100651

568. Putrescine Export via Putrescine/Arginine Exchanger, EC 3.6.3.44
   arginine [extracellular] + putrescine [cytosol] -> arginine [cytosol] + putrescine [extracellular]
   Genes: SLC7A7 and SLC3A2

569. Transport of Leucine by Y+Lat1 Or Y+Lat2 with Symporter of H
   arginine [cytosol] + H+ [extracellular] + leucine [extracellular] -> arginine [extracellular] + H+ [cytosol] + leucine [cytosol]
   Genes: (SLC7A6 and SLC3A2) or (SLC7A7 and SLC3A2)
   Evidence: PMID 11546643, 18195088
   MetaNetX MNXR101059

570. Transport by Y+Lat-2 into Extracellular Space
   arginine [extracellular] + N1-acetylspermidine [cytosol] -> arginine [cytosol] + N1-acetylspermidine [extracellular]
   Genes: SLC7A6 and SLC3A2
   Evidence: PMID 18660501

571. Transport of Methionine by Y+Lat1 Or Y+Lat2 with Symporter of H
   arginine [cytosol] + H+ [extracellular] + methionine [extracellular] -> arginine [extracellular] + H+ [cytosol] + methionine [cytosol]
   Genes: (SLC7A6 and SLC3A2) or (SLC7A7 and SLC3A2)
   Evidence: PMID 11546643, 18195088
   MetaNetX MNXR101494

572. MAR05073
   methionine [cytosol] -> methionine [extracellular]
   Genes: (SLC7A8 and SLC3A2) or SLC7A2 or SLC7A5 or SLC36A1 or SLC7A1 or SLC43A1 or SLC7A7 or SLC7A3 or SLC43A2
   Evidence: PMID 12930836, 16288981, 911815, 10049700, 10574970, 11389679, 11557028, 11564694, 12824232, 14574404
   MetaNetX MNXR101493 Closed in the default model.

573. MAR05324
   methionine [extracellular] + Na+ [extracellular] -> methionine [cytosol] + Na+ [cytosol]
   Genes: SLC6A15 or SLC38A1 or SLC38A2 or SLC38A4 or SLC6A19 or SLC22A5 or SLC6A14
   Evidence: PMID 12845534
   MetaNetX MNXR101492 Closed in the default model.

574. MAR05461
   glycine [cytosol] + methionine [extracellular] <-> glycine [extracellular] + methionine [cytosol]
   Genes: SLC7A5
   Evidence: PMID 14770309, 14770310
   MetaNetX MNXR105506

575. MAR05076
   glycine [extracellular] -> glycine [cytosol]
   Genes: (SLC7A8 and SLC3A2) or SLC7A2 or SLC7A5 or SLC36A1 or SLC7A10 or SLC7A1 or SLC43A1 or SLC7A7 or SLC6A18 or SLC7A3 or SLC43A2
   Evidence: PMID 12930836, 16288981, 911815, 10049700, 10574970, 11389679, 11557028, 11564694, 12824232, 14574404
   MetaNetX MNXR100368 Closed in the default model.

576. MAR05459
   glutamine [cytosol] + glycine [extracellular] <-> glutamine [extracellular] + glycine [cytosol]
   Genes: SLC7A5
   Evidence: PMID 14770309, 14770310
   MetaNetX MNXR105505

577. MAR05308
   glutamine [extracellular] + Na+ [extracellular] -> glutamine [cytosol] + Na+ [cytosol]
   Genes: SLC6A15 or SLC1A5 or SLC38A1 or SLC38A2 or SLC38A4 or SLC6A19 or SLC6A14
   Evidence: PMID 12845534, 10823827, 11452978, 15632147
   MetaNetX MNXR100261 Closed in the default model.

578. MAR05078
   glutamine [cytosol] -> glutamine [extracellular]
   Genes: (SLC7A8 and SLC3A2) or SLC7A2 or SLC7A5 or SLC36A1 or SLC7A1 or SLC43A1 or SLC7A7 or SLC7A3 or SLC43A2
   Evidence: PMID 12930836, 16288981, 911815, 10049700, 10574970, 11389679, 11557028, 11564694, 12824232, 14574404
   MetaNetX MNXR100259 Closed in the default model.

579. MAR05310
   glutamine [extracellular] + H+ [cytosol] + 2 Na+ [extracellular] -> glutamine [cytosol] + H+ [extracellular] + 2 Na+ [cytosol]
   Genes: SLC38A5 or SLC38A3
   MetaNetX MNXR100263 Closed in the default model.

580. MAR05487
   glutamine [cytosol] + serine [extracellular] <-> glutamine [extracellular] + serine [cytosol]
   Genes: SLC7A5 or SLC7A10 or SLC3A2
   Evidence: PMID 14770309, 14770310
   MetaNetX MNXR104341

581. MAR05488
   glutamine [cytosol] + methionine [extracellular] <-> glutamine [extracellular] + methionine [cytosol]
   Genes: SLC7A5
   Evidence: PMID 14770309, 14770310
   MetaNetX MNXR105529

582. MAR05489
   glutamine [cytosol] + tryptophan [extracellular] <-> glutamine [extracellular] + tryptophan [cytosol]
   Genes: SLC7A5
   Evidence: PMID 14770309, 14770310
   MetaNetX MNXR105530

583. MAR05490
   glutamine [cytosol] + phenylalanine [extracellular] <-> glutamine [extracellular] + phenylalanine [cytosol]
   Genes: SLC7A5
   Evidence: PMID 14770309, 14770310
   MetaNetX MNXR105531

584. MAR05491
   glutamine [cytosol] + tyrosine [extracellular] <-> glutamine [extracellular] + tyrosine [cytosol]
   Genes: SLC7A5
   Evidence: PMID 14770309, 14770310
   MetaNetX MNXR105532

585. MAR05492
   cysteine [cytosol] + glutamine [extracellular] <-> cysteine [extracellular] + glutamine [cytosol]
   Genes: (SLC7A10 and SLC3A2) or (SLC7A5 and SLC3A2)
   Evidence: PMID 14770309, 14770310
   MetaNetX MNXR97000

586. MAR05084
   cysteine [extracellular] -> cysteine [cytosol]
   Genes: (SLC7A8 and SLC3A2) or SLC7A2 or SLC7A5 or SLC36A1 or SLC7A10 or SLC7A1 or SLC43A1 or SLC7A7 or SLC7A3 or SLC43A2
   Evidence: PMID 12930836, 16288981, 911815, 10049700, 10574970, 11389679, 11557028, 11564694, 12824232, 14574404
   MetaNetX MNXR97029 Closed in the default model.

587. MAR05465
   cysteine [cytosol] + glycine [extracellular] <-> cysteine [extracellular] + glycine [cytosol]
   Genes: (SLC7A8 and SLC3A2) or SLC7A5
   Evidence: PMID 14770309, 14770310
   MetaNetX MNXR97001

588. MAR05504
   cysteine [cytosol] + serine [extracellular] <-> cysteine [extracellular] + serine [cytosol]
   Genes: SLC7A5
   Evidence: PMID 14770309, 14770310
   MetaNetX MNXR105543

589. MAR05515
   cysteine [cytosol] + methionine [extracellular] <-> cysteine [extracellular] + methionine [cytosol]
   Genes: SLC7A5
   Evidence: PMID 14770309, 14770310
   MetaNetX MNXR105554

590. MAR05525
   cysteine [cytosol] + tryptophan [extracellular] <-> cysteine [extracellular] + tryptophan [cytosol]
   Genes: SLC7A5
   Evidence: PMID 14770309, 14770310
   MetaNetX MNXR105563

591. MAR05542
   cysteine [cytosol] + tyrosine [extracellular] <-> cysteine [extracellular] + tyrosine [cytosol]
   Genes: SLC7A5
   Evidence: PMID 14770309, 14770310
   MetaNetX MNXR105573

592. MAR05550
   cysteine [extracellular] + leucine [cytosol] -> cysteine [cytosol] + leucine [extracellular]
   Genes: SLC7A9 and SLC3A1
   Evidence: PMID 14770309, 14770310
   MetaNetX MNXR105581 Closed in the default model.

593. MAR05534
   cysteine [cytosol] + phenylalanine [extracellular] -> cysteine [extracellular] + phenylalanine [cytosol]
   Genes: SLC7A5 or ABCA1
   Evidence: PMID 14770309, 14770310
   MetaNetX MNXR97006 Closed in the default model.

594. MAR05551
   cysteine [cytosol] + proline [extracellular] <-> cysteine [extracellular] + proline [cytosol]
   Genes: SLC7A5
   Evidence: PMID 14770309, 14770310
   MetaNetX MNXR105582

595. MAR05552
   asparagine [cytosol] + cysteine [extracellular] <-> asparagine [extracellular] + cysteine [cytosol]
   Genes: SLC7A5
   Evidence: PMID 14770309, 14770310
   MetaNetX MNXR105583

596. MAR05088
   asparagine [extracellular] -> asparagine [cytosol]
   Genes: (SLC7A8 and SLC3A2) or SLC7A2 or SLC7A5 or SLC36A1 or SLC7A1 or SLC43A1 or SLC7A7 or SLC7A3 or SLC43A2
   Evidence: PMID 12930836, 16288981, 911815, 10049700, 10574970, 11389679, 11557028, 11564694, 12824232, 14574404
   MetaNetX MNXR96069 Closed in the default model.

597. MAR05468
   asparagine [cytosol] + glycine [extracellular] <-> asparagine [extracellular] + glycine [cytosol]
   Genes: SLC7A5
   Evidence: PMID 14770309, 14770310
   MetaNetX MNXR105512

598. MAR05311
   asparagine [extracellular] + Na+ [extracellular] -> asparagine [cytosol] + Na+ [cytosol]
   Genes: SLC6A15 or SLC38A1 or SLC38A2 or SLC38A4 or SLC6A14
   Evidence: PMID 12845534, 10823827, 11452978, 15632147
   MetaNetX MNXR96057 Closed in the default model.

599. MAR05495
   asparagine [cytosol] + glutamine [extracellular] <-> asparagine [extracellular] + glutamine [cytosol]
   Genes: SLC7A5
   Evidence: PMID 14770309, 14770310
   MetaNetX MNXR105535

600. MAR05313
   asparagine [extracellular] + H+ [cytosol] + 2 Na+ [extracellular] -> asparagine [cytosol] + H+ [extracellular] + 2 Na+ [cytosol]
   Genes: SLC38A5 or SLC38A3
   MetaNetX MNXR96068 Closed in the default model.

601. MAR05507
   asparagine [cytosol] + serine [extracellular] <-> asparagine [extracellular] + serine [cytosol]
   Genes: SLC7A5
   Evidence: PMID 14770309, 14770310
   MetaNetX MNXR105546

602. MAR05518
   asparagine [cytosol] + methionine [extracellular] <-> asparagine [extracellular] + methionine [cytosol]
   Genes: SLC7A5
   Evidence: PMID 14770309, 14770310
   MetaNetX MNXR105556

603. MAR05545
   asparagine [cytosol] + tyrosine [extracellular] <-> asparagine [extracellular] + tyrosine [cytosol]
   Genes: SLC7A5
   Evidence: PMID 14770309, 14770310
   MetaNetX MNXR105576

604. MAR05558
   asparagine [cytosol] + leucine [extracellular] <-> asparagine [extracellular] + leucine [cytosol]
   Genes: SLC7A5
   Evidence: PMID 14770309, 14770310
   MetaNetX MNXR105589

605. MAR05563
   asparagine [cytosol] + proline [extracellular] <-> asparagine [extracellular] + proline [cytosol]
   Genes: SLC7A5
   Evidence: PMID 14770309, 14770310
   MetaNetX MNXR105592

606. MAR05568
   asparagine [cytosol] + valine [extracellular] <-> asparagine [extracellular] + valine [cytosol]
   Genes: SLC7A5
   Evidence: PMID 14770309, 14770310
   MetaNetX MNXR105597

607. MAR05569
   asparagine [cytosol] + threonine [extracellular] <-> asparagine [extracellular] + threonine [cytosol]
   Genes: SLC7A5
   Evidence: PMID 14770309, 14770310
   MetaNetX MNXR105598

608. MAR05570
   asparagine [cytosol] + homoserine [extracellular] <-> asparagine [extracellular] + homoserine [cytosol]
   Genes: SLC7A5
   Evidence: PMID 14770309, 14770310
   MetaNetX MNXR105599

609. MAR05571
   asparagine [cytosol] + isoleucine [extracellular] <-> asparagine [extracellular] + isoleucine [cytosol]
   Genes: SLC7A5
   Evidence: PMID 14770309, 14770310
   MetaNetX MNXR105600

610. MAR05752
   asparagine [extracellular] + glycine [cytosol] + Na+ [extracellular] -> asparagine [cytosol] + glycine [extracellular] + Na+ [cytosol]
   Genes: SLC7A6
   Evidence: PMID 14770309, 14770310
   MetaNetX MNXR105759

611. MAR05528
   asparagine [cytosol] + tryptophan [extracellular] -> asparagine [extracellular] + tryptophan [cytosol]
   Genes: SLC7A5 or ABCA1
   Evidence: PMID 14770309, 14770310
   MetaNetX MNXR105566 Closed in the default model.

612. MAR05754
   asparagine [extracellular] + glutamine [cytosol] + Na+ [extracellular] -> asparagine [cytosol] + glutamine [extracellular] + Na+ [cytosol]
   Genes: SLC7A6 or SLC1A5
   Evidence: PMID 14770309, 14770310
   MetaNetX MNXR96055

613. MAR05537
   asparagine [cytosol] + phenylalanine [extracellular] -> asparagine [extracellular] + phenylalanine [cytosol]
   Genes: SLC7A5 or ABCA1
   Evidence: PMID 14770309, 14770310
   MetaNetX MNXR96058 Closed in the default model.

614. MAR05755
   asparagine [extracellular] + Na+ [extracellular] + serine [cytosol] -> asparagine [cytosol] + Na+ [cytosol] + serine [extracellular]
   Genes: SLC7A6 or SLC1A5
   Evidence: PMID 14770309, 14770310
   MetaNetX MNXR96061

615. MAR05597
   asparagine [cytosol] + glycine [extracellular] + Na+ [extracellular] -> asparagine [extracellular] + glycine [cytosol] + Na+ [cytosol]
   Genes: SLC7A6 or SLC7A5
   Evidence: PMID 14770309, 14770310
   MetaNetX MNXR105624

616. MAR05756
   asparagine [extracellular] + methionine [cytosol] + Na+ [extracellular] -> asparagine [cytosol] + methionine [extracellular] + Na+ [cytosol]
   Genes: SLC7A6
   Evidence: PMID 14770309, 14770310
   MetaNetX MNXR105760

617. MAR05627
   asparagine [cytosol] + glutamine [extracellular] + Na+ [extracellular] -> asparagine [extracellular] + glutamine [cytosol] + Na+ [cytosol]
   Genes: SLC7A6 or SLC1A5
   Evidence: PMID 14770309, 14770310
   MetaNetX MNXR100247

618. MAR05757
   asparagine [extracellular] + Na+ [extracellular] + tryptophan [cytosol] -> asparagine [cytosol] + Na+ [cytosol] + tryptophan [extracellular]
   Genes: SLC7A6
   Evidence: PMID 14770309, 14770310
   MetaNetX MNXR105761

619. MAR05642
   asparagine [cytosol] + Na+ [extracellular] + serine [extracellular] -> asparagine [extracellular] + Na+ [cytosol] + serine [cytosol]
   Genes: SLC7A6 or SLC1A5
   Evidence: PMID 14770309, 14770310
   MetaNetX MNXR104331

620. MAR05758
   asparagine [extracellular] + Na+ [extracellular] + phenylalanine [cytosol] -> asparagine [cytosol] + Na+ [cytosol] + phenylalanine [extracellular]
   Genes: SLC7A6
   Evidence: PMID 14770309, 14770310
   MetaNetX MNXR105762

621. MAR05657
   asparagine [cytosol] + methionine [extracellular] + Na+ [extracellular] -> asparagine [extracellular] + methionine [cytosol] + Na+ [cytosol]
   Genes: SLC7A6 or SLC7A5
   Evidence: PMID 14770309, 14770310
   MetaNetX MNXR105669

622. MAR05759
   asparagine [extracellular] + Na+ [extracellular] + tyrosine [cytosol] -> asparagine [cytosol] + Na+ [cytosol] + tyrosine [extracellular]
   Genes: SLC7A6
   Evidence: PMID 14770309, 14770310
   MetaNetX MNXR105763

623. MAR05672
   asparagine [cytosol] + Na+ [extracellular] + tryptophan [extracellular] -> asparagine [extracellular] + Na+ [cytosol] + tryptophan [cytosol]
   Genes: SLC7A6 or SLC7A5
   Evidence: PMID 14770309, 14770310
   MetaNetX MNXR105684

Subsystem: Transport reactions